Gut microbiome atlas model msp_1820: Glycine, serine and threonine metabolism
Organism: Clostridium sp. CL-2 (metagenomic species pangenome msp_1820)
15 reactions.
The model file names no subsystems; reactions are grouped by the subsystem or pathway that their identifiers have in BiGG, VMH, KEGG or MetaCyc, so a group may be only a fragment of its pathway.

1. D-serine ammonia-lyase (rxn00166), EC 4.3.1.18
   D-Serine => NH3 + Pyruvate  (cytosol)

2. L-Serine:pyruvate aminotransferase (rxn00422), EC 2.6.1.51
   Pyruvate + L-Serine <=> L-Alanine + Hydroxypyruvate  (cytosol)

3. L-Serine:glyoxylate aminotransferase (rxn00424), EC 2.6.1.45
   Glyoxalate + L-Serine <=> Glycine + Hydroxypyruvate  (cytosol)

4. Glycine:2-oxoglutarate aminotransferase (rxn00275), EC 2.6.1.4
   2-Oxoglutarate + Glycine <=> L-Glutamate + Glyoxalate  (cytosol)

5. L-2,4-diaminobutyrate:2-oxoglutarate 4-aminotransferase (rxn04786), EC 2.6.1.76
   L-Glutamate + L-Aspartate4-semialdehyde <=> 2-Oxoglutarate + L-2,4-Diaminobutyrate  (cytosol)

6. L-2,4-diaminobutanoate carboxy-lyase (rxn07465), EC 4.1.1.86
   H+ + L-2,4-Diaminobutyrate => CO2 + 1,3-Propanediamine  (cytosol)

7. 5,10-Methylenetetrahydrofolate:glycine hydroxymethyltransferase (rxn00692), EC 2.1.2.1
   H2O + Glycine + 5-10-Methylenetetrahydrofolate <=> L-Serine + Tetrahydrofolate  (cytosol)

8. L-serine ammonia-lyase (rxn00165), EC 4.2.1.13, 4.3.1.15, 4.3.1.17, 4.3.1.19
   L-Serine => NH3 + Pyruvate  (cytosol)

9. ATP:L-aspartate 4-phosphotransferase (rxn00337), EC 2.7.2.4
   ATP + L-Aspartate + H+ <=> ADP + 4-Phospho-L-aspartate  (cytosol)

10. L-Aspartate-4-semialdehyde:NADP+ oxidoreductase (phosphorylating) (rxn01643), EC 1.2.1.11
   NADP + Phosphate + L-Aspartate4-semialdehyde <=> NADPH + 4-Phospho-L-aspartate  (cytosol)

11. Sarcosine:oxygen oxidoreductase (demethylating) (rxn00433), EC 1.5.3.1
   H2O + O2 + Sarcosine => H2O2 + Glycine + Formaldehyde  (cytosol)

12. L-threonine ammonia-lyase (rxn00737), EC 4.3.1.19
   L-Threonine => NH3 + 2-Oxobutyrate  (cytosol)

13. L-Cystathionine Lysteine-lyase (deaminating) (rxn00742), EC 4.4.1.1
   H2O + Cystathionine <=> NH3 + L-Cysteine + 2-Oxobutyrate  (cytosol)

14. 3-Phospho-D-glycerate:NAD+ 2-oxidoreductase (rxn01101), EC 1.1.1.95
   NADH + H+ + 3-Phosphonooxypyruvate => NAD + 3-Phosphoglycerate  (cytosol)

15. Aminoacetone:oxygen oxidoreductase(deaminating)(flavin-containing) (rxn01833), EC 1.4.3.4, 1.4.3.6, 1.4.3.21
   H2O + O2 + Aminoacetone => NH3 + H2O2 + 2-Oxopropanal  (cytosol)